Cardiolipin Biosynthesis CL(14:1(9Z)/18:1(9Z)/14:1(9Z)/18:1(9Z)) (PW011331)

Organism: Saccharomyces cerevisiae S288C
Source: YMDB

Reactions of these enzymes among the pathway's metabolites:
1. PA(14:1(9Z)/18:1(9Z)) + Hydrogen Ion + Cytidine triphosphate => Pyrophosphate + CDP-DG(14:1(9Z)/18:1(9Z)); enzyme: Phosphatidate cytidylyltransferase (CDS1), Phosphatidate cytidylyltransferase, mitochondrial (TAM41)
2. CDP-DG(14:1(9Z)/18:1(9Z)) + Glycerol 3-phosphate => PGP(14:1(9Z)/18:1(9Z)) + Hydrogen Ion + Cytidine monophosphate; enzyme: CDP-diacylglycerol--glycerol-3-phosphate 3-phosphatidyltransferase (PGS1)
3. PGP(14:1(9Z)/18:1(9Z)) + Water => Phosphate + PG(14:1(9Z)/18:1(9Z)); enzyme: Phosphatidylglycerophosphatase GEP4, mitochondrial (GEP4)
4. PG(14:1(9Z)/18:1(9Z)) + CDP-DG(14:1(9Z)/18:1(9Z)) => Cytidine monophosphate + Hydrogen Ion + CL(14:1(9Z)/18:1(9Z)/14:1(9Z)/18:1(9Z)); enzyme: Cardiolipin synthase (CRD1)
5. CL(14:1(9Z)/18:1(9Z)/14:1(9Z)/18:1(9Z)) => 1-MLCL(0:0/16:0/16:0/16:0); enzyme: Cld1p (N1P9W4)
6. 2-MLCL(16:0/16:0/16:0/0:0) => CL(14:1(9Z)/18:1(9Z)/14:1(9Z)/18:1(9Z)); enzyme: Taz1p (N1NWI7)

Proteins:
Probable 1-acyl-sn-glycerol-3-phosphate acyltransferase (SLC1, YDL052C, P33333); Glycerol-3-phosphate O-acyltransferase 1 (GPT1, YBL011W, P32784); Glycerol-3-phosphate O-acyltransferase 2 (GPT2, YKR067W, P36148); Lysophospholipid acyltransferase (ALE1, YOR175C, Q08548); CDP-diacylglycerol--glycerol-3-phosphate 3-phosphatidyltransferase (PGS1, YCL004W, P25578); Phosphatidate cytidylyltransferase (CDS1, YBR029C, P38221); Cardiolipin synthase (CRD1, YDL142C, Q07560); Lipase 5 (TGL5, YOR081C, Q12043); Lipase 4 (TGL4, YKR089C, P36165); Phosphatidylglycerophosphatase GEP4, mitochondrial (GEP4, YHR100C, P38812); Taz1p (N1NWI7); Cld1p (N1P9W4); Mitochondrial distribution and morphology protein 35 (MDM35, YKL053C-A, O60200); Mitochondrial distribution and morphology protein 10 (MDM10, YAL010C, P18409); Maintenance of mitochondrial morphology protein 1 (MMM1, YLL006W, P41800); Mitochondrial distribution and morphology protein 34 (MDM34, YGL219C, P53083); Phosphatidate cytidylyltransferase, mitochondrial (TAM41, YGR046W, P53230); Protein UPS1, mitochondrial (UPS1, YLR193C, Q05776); Lysophosphatidic acid:oleoyl-CoA acyltransferase 1 (LOA1, YPR139C, Q06508); Mitochondrial distribution and morphology protein 12 (MDM12, YOL009C, Q92328)

Metabolites:
Coenzyme A; Glycerol 3-phosphate; Pyrophosphate; LPA(16:0/0:0); Cytidine triphosphate; Palmityl-CoA; Dihydroxyacetone phosphate; Cytidine monophosphate; NADPH; NADP; hexadec-2-enoyl-CoA; palmitoyl-CoA; hydron; water; phosphate; PA(16:0/16:1(9Z)); CL(14:1(9Z)/18:1(9Z)/14:1(9Z)/18:1(9Z)); 1-MLCL(0:0/16:0/16:0/16:0); 2-MLCL(16:0/16:0/16:0/0:0); CDP-DG(14:1(9Z)/18:1(9Z)); PA(14:1(9Z)/18:1(9Z)); PGP(14:1(9Z)/18:1(9Z)); PG(14:1(9Z)/18:1(9Z)); Glycerone phosphate